2-Oxocarboxylic acid metabolism - Blattabacterium sp. (Mastotermes darwiniensis)
KEGG pathway bmm01210
Organism: Blattabacterium sp. (Mastotermes darwiniensis) (Prokaryotes > Bacteria > Bacteroidota > Blattabacterium)
The steps and any description are KEGG's general ones. This genome's genes are matched to them by orthology.
Class: Pathway map

[Citrate cycle, first carbon oxidation, oxaloacetate => 2-oxoglutarate (module M00010, complete in this genome)]
(1) Oxaloacetate + Acetyl-CoA => Citrate. Citrate + CoA <=> Acetyl-CoA + H2O + Oxaloacetate (R00351, EC 2.3.3.1). Catalysed by citrate synthase: gltA (MADAR_261).
(2) Citrate => Isocitrate. Citrate <=> cis-Aconitate + H2O (R01325, EC 4.2.1.3). Catalysed by aconitate hydratase A / 2-methylisocitrate dehydratase: acnA (MADAR_586). Then: Isocitrate <=> cis-Aconitate + H2O (R01900, EC 4.2.1.3). Catalysed by aconitate hydratase A / 2-methylisocitrate dehydratase: acnA. Alternatively: Citrate <=> Isocitrate (R01324, EC 4.2.1.3). Catalysed by aconitate hydratase A / 2-methylisocitrate dehydratase: acnA.
(3) Isocitrate => 2-Oxoglutarate. Isocitrate + NADP+ <=> Oxalosuccinate + NADPH + H+ (R01899, EC 1.1.1.42). Catalysed by isocitrate dehydrogenase: icd (MADAR_343). Then: Oxalosuccinate <=> 2-Oxoglutarate + CO2 (R00268, EC 1.1.1.42). Catalysed by isocitrate dehydrogenase: icd. Alternatively: Isocitrate + NADP+ <=> 2-Oxoglutarate + CO2 + NADPH + H+ (R00267, EC 1.1.1.42). Catalysed by isocitrate dehydrogenase: icd.

[Ornithine biosynthesis, glutamate => ornithine (module M00028, partly present)]
(1) L-Glutamate => N-Acetyl-L-glutamate. Reaction R00259. No gene is listed for this step.
(2) N-Acetyl-L-glutamate => N-Acetyl-L-glutamate 5-phosphate. ATP + N-Acetyl-L-glutamate <=> ADP + N-Acetyl-L-glutamate 5-phosphate (R02649, EC 2.7.2.8). Catalysed by acetylglutamate kinase: argB (MADAR_054).
(3) N-Acetyl-L-glutamate 5-phosphate => N-Acetyl-L-glutamate 5-semialdehyde. N-Acetyl-L-glutamate 5-semialdehyde + Orthophosphate + NADP+ <=> N-Acetyl-L-glutamate 5-phosphate + NADPH + H+ (R03443, EC 1.2.1.38). Catalysed by N-acetyl-gamma-glutamyl-phosphate reductase: argC (MADAR_301).
(4) N-Acetyl-L-glutamate 5-semialdehyde => N-Acetylornithine. N-Acetylornithine + 2-Oxoglutarate <=> N-Acetyl-L-glutamate 5-semialdehyde + L-Glutamate (R02283, EC 2.6.1.11). Catalysed by acetylornithine/N-succinyldiaminopimelate aminotransferase: argD (MADAR_017), argD (MADAR_300).
(5) N-Acetylornithine => L-Ornithine. N-Acetylornithine + H2O <=> Acetate + L-Ornithine (R00669, EC 3.5.1.16). Catalysed by acetylornithine deacetylase: MADAR_055.

[Further reactions]
3-Methyl-2-oxobutanoic acid <=> L-Valine. L-Valine + 2-Oxoglutarate <=> 3-Methyl-2-oxobutanoic acid + L-Glutamate (R01214, EC 2.6.1.42). Catalysed by branched-chain amino acid aminotransferase: ilvE (MADAR_179).
(S)-3-Methyl-2-oxopentanoic acid <=> L-Isoleucine. L-Isoleucine + 2-Oxoglutarate <=> (S)-3-Methyl-2-oxopentanoic acid + L-Glutamate (R02199, EC 2.6.1.42). Catalysed by branched-chain amino acid aminotransferase: ilvE.
4-Phospho-L-aspartate => L-Aspartate 4-semialdehyde. L-Aspartate 4-semialdehyde + Orthophosphate + NADP+ <=> 4-Phospho-L-aspartate + NADPH + H+ (R02291, EC 1.2.1.11). Catalysed by aspartate-semialdehyde dehydrogenase: asd (MADAR_318).
Links 2-Oxoglutarate + L-Phenylalanine and L-Glutamate + Phenylpyruvate. L-Phenylalanine + 2-Oxoglutarate <=> Phenylpyruvate + L-Glutamate (R00694, EC 2.6.1.1). Catalysed by aspartate aminotransferase: aspC (MADAR_088).
Links 2-Oxoglutarate + L-Tyrosine and L-Glutamate + 3-(4-Hydroxyphenyl)pyruvate. L-Tyrosine + 2-Oxoglutarate <=> 3-(4-Hydroxyphenyl)pyruvate + L-Glutamate (R00734, EC 2.6.1.1). Catalysed by aspartate aminotransferase: aspC.
2-Oxoglutarate => Succinyl-CoA. 2-Oxoglutarate + CoA + NAD+ <=> Succinyl-CoA + CO2 + NADH + H+ (R08549, EC 1.2.1.105). Catalysed by 2-oxoglutarate dehydrogenase E1 component: sucA (MADAR_041); dihydrolipoyl dehydrogenase: lpd (MADAR_399), lpdA (MADAR_464); 2-oxoglutarate dehydrogenase E2 component (dihydrolipoamide succinyltransferase): sucB (MADAR_005), sucB (MADAR_042).
2-Oxoadipate => Glutaryl-CoA. 2-Oxoadipate + CoA + NAD+ <=> Glutaryl-CoA + CO2 + NADH + H+ (R01933, EC 1.2.1.-). Catalysed by dihydrolipoyl dehydrogenase: lpd, lpdA; 2-oxoglutarate dehydrogenase E2 component (dihydrolipoamide succinyltransferase): sucB.
Pyruvate => Acetyl-CoA. Pyruvate + CoA + NAD+ <=> Acetyl-CoA + CO2 + NADH + H+ (R00209, EC 1.2.1.104). Catalysed by pyruvate dehydrogenase E1 component subunit alpha: acoA (MADAR_513); pyruvate dehydrogenase E1 component subunit beta: pdhB (MADAR_170); dihydrolipoyl dehydrogenase: lpd, lpdA; pyruvate dehydrogenase E2 component (dihydrolipoyllysine-residue acetyltransferase): aceF (MADAR_514).
3-Methyl-2-oxobutanoic acid => 2-Methylpropanoyl-CoA. 3-Methyl-2-oxobutanoic acid + CoA + NAD+ <=> 2-Methylpropanoyl-CoA + CO2 + NADH + H+ (R01210, EC 1.2.1.25). Catalysed by dihydrolipoyl dehydrogenase: lpd, lpdA.
2-Oxobutanoate <=> (S)-2-Aminobutanoate. (S)-2-Aminobutanoate + 2-Oxoglutarate <=> 2-Oxobutanoate + L-Glutamate (R10991, EC 2.6.1.42). Catalysed by branched-chain amino acid aminotransferase: ilvE.
(S)-3-Methyl-2-oxopentanoic acid => (S)-2-Methylbutanoyl-CoA. (S)-3-Methyl-2-oxopentanoic acid + CoA + NAD+ <=> (S)-2-Methylbutanoyl-CoA + CO2 + NADH + H+ (R03171, EC 1.2.1.25). Catalysed by dihydrolipoyl dehydrogenase: lpd, lpdA.
Oxaloacetate <=> L-Aspartate. L-Aspartate + 2-Oxoglutarate <=> Oxaloacetate + L-Glutamate (R00355, EC 2.6.1.1). Catalysed by aspartate aminotransferase: aspC.
4-Methyl-2-oxopentanoate <=> L-Leucine. L-Leucine + 2-Oxoglutarate <=> 4-Methyl-2-oxopentanoate + L-Glutamate (R01090, EC 2.6.1.42). Catalysed by branched-chain amino acid aminotransferase: ilvE.
4-Methyl-2-oxopentanoate => 3-Methylbutanoyl-CoA. 4-Methyl-2-oxopentanoate + CoA + NAD+ <=> 3-Methylbutanoyl-CoA + CO2 + NADH + H+ (R01651, EC 1.2.1.25). Catalysed by dihydrolipoyl dehydrogenase: lpd, lpdA.
Links 2-Oxo-5-methylthiopentanoic acid and Homomethionine. 2-Oxo-5-methylthiopentanoic acid + L-Amino acid <=> Homomethionine + 2-Oxo acid (R08622, EC 2.6.1.-). Catalysed by branched-chain amino acid aminotransferase: ilvE.
Links 2-Oxo-6-methylthiohexanoic acid and Dihomomethionine. 2-Oxo-6-methylthiohexanoic acid + L-Amino acid <=> Dihomomethionine + 2-Oxo acid (R08626, EC 2.6.1.-). Catalysed by branched-chain amino acid aminotransferase: ilvE.

[Modules complete in this genome]
Citrate cycle, first carbon oxidation, oxaloacetate => 2-oxoglutarate (M00010)
Citrate cycle, second carbon oxidation, 2-oxoglutarate => oxaloacetate (M00011)
Pyruvate oxidation, pyruvate => acetyl-CoA (M00307)
